One subsystem of KB18 (AGStecher/OMM12-Resource), a genome-scale metabolic model of Acutalibacter muris: 7 reactions and 2 genes.

1. L-Cysteine hydrogen-sulfide-lyase (deaminating; pyruvate-forming), EC 4.4.1.1, 4.2.1.15
   H2O + L-Cysteine => Pyruvate + H+ + NH3 + H2S  (cytosol)
   Genes: QQR29007_1 or QQR29623_1

2. L-Cystine L-Cysteine-lyase (deaminating), EC 4.4.1.1, 4.2.1.15
   H2O + L-Cystine <=> Pyruvate + NH3 + Thiocysteine  (cytosol)
   Genes: QQR29007_1 or QQR29623_1

3. Cystathionine L-homocysteine-lyase (deaminating), EC 4.4.1.13, 4.4.1.6, 4.4.1.8
   H2O + Cystathionine => Pyruvate + NH3 + Homocysteine  (cytosol)
   Genes: QQR29007_1 or QQR29623_1

4. Selenocystathionine L-homocysteine-lyase (deaminating), EC 4.4.1.13, 4.4.1.6, 4.4.1.8
   H2O + Selenocystathionine => Pyruvate + NH3 + Selenohomocysteine  (cytosol)
   Genes: QQR29007_1 or QQR29623_1

5. S-Alkyl-L-cysteine alkylthiol-lyase (deaminating), EC 4.4.1.13, 4.4.1.6, 4.4.1.8
   H+ + H2O + S-Alkyl-L-cysteine => Pyruvate + NH3 + Alkyl thiol  (cytosol)
   Genes: QQR29007_1 or QQR29623_1

6. RS-CH2-CH(NH3+)COO- thiol-lyase (deaminating), EC 4.4.1.13, 4.4.1.6, 4.4.1.8
   H+ + H2O + S-Aryl-L-cysteine => Pyruvate + NH3 + RSH  (cytosol)
   Genes: QQR29007_1 or QQR29623_1

7. L-cystathionine L-homocysteine-lyase (deaminating; pyruvate-forming), EC 4.4.1.13, 4.4.1.6, 4.4.1.8
   H2O + (2R)-2-azaniumyl-4-{[(2R)-2-azaniumyl-2-carboxylatoethyl]sulfanyl}butanoate => Pyruvate + NH3 + Homocysteine  (cytosol)
   Genes: QQR29007_1 or QQR29623_1

Subsystem: glutathione-mediated detoxification I